One subsystem of Dyella79_base (Unsaif/metabolic_modelling_advancements), a genome-scale metabolic model of an organism or community that the file does not name: 3 reactions and 1 gene.
The model file names no subsystems; reactions are grouped by the subsystem or pathway that their identifiers have in BiGG, VMH, KEGG or MetaCyc, so a group may be only a fragment of its pathway.

1. Mannase
   H2O + Mannotetraose => D-Mannose + Mannotriose (beta-1,4)  (cytosol)
   Genes: WP_026636357.1

2. Mannase
   H2O + Mannotriose (beta-1,4) => D-Mannose + Mannobiose (beta-1,4)  (cytosol)
   Genes: WP_026636357.1

3. Mannase
   H2O + Mannobiose (beta-1,4) => 2 D-Mannose  (cytosol)
   Genes: WP_026636357.1

Subsystem: Mannan Metabolism